AGORA2 Streptococcus agalactiae GB00663: Glycine, serine, alanine, and threonine metabolism
Organism: Streptococcus agalactiae GB00663
16 reactions and 18 genes.

1. O3-Acetyl-L-serine acetate-lyase (adding 3,4-dihydroxypyridin-1-yl) (ALSAR)
   3,4-Dihydroxypyridine + O-Acetyl-L-serine <-> 3-(3,4-Dihydroxypyridin-1-yl)-L-alanine + Acetate + 2 H+  (cytosol)
   Genes: SAG0338_RS112995 or WP_000262516.1

2. aspartate kinase, irreversible (ASPKi)
   L-aspartate + ATP -> 4-Phospho-L-aspartate + ADP  (cytosol)
   Genes: 1154929.3.132.peg

3. aspartate-semialdehyde dehydrogenase (ASAD), EC 1.2.1.11
   L-Aspartate 4-semialdehyde + NADP+ + phosphate <-> 4-Phospho-L-aspartate + H+ + NADPH  (cytosol)
   Genes: 1154929.3.290_2.peg

4. choline dehydrogenase (CHOLD), EC 1.1.1.-, 1.1.1.1
   Choline + NAD+ -> betaine aldehyde + H+ + NADH  (cytosol)
   Genes: QOR44_RS07990 or SAG0338_RS119615 or SAG0338_RS117135 or SAG0338_RS119610

5. glycine cleavage complex (GCCb), EC 2.1.2.10
   S-Aminomethyldihydrolipoylprotein + 5,6,7,8-Tetrahydrofolate -> Dihydrolipolprotein + 5,10-Methylenetetrahydrofolate + Ammonium  (cytosol)
   Genes: WP_000686114.1 or SAG0338_RS119740

6. Glycine Hydroxymethyltransferase, Reversible (GHMT2r), EC 2.1.2.1
   L-serine + 5,6,7,8-Tetrahydrofolate <-> Glycine + H2O + 5,10-Methylenetetrahydrofolate  (cytosol)
   Genes: 1154929.3.1205.peg

7. Threonine Aldolase (THRAr), EC 4.1.2.5
   L-threonine <-> Acetaldehyde + Glycine  (cytosol)
   Genes: 1154929.3.1026.peg

8. glycerate dehydrogenase (GLYD), EC 1.1.1.29
   H+ + 3-hydroxypyruvate + NADH <-> D-glycerate + NAD+  (cytosol)
   Genes: SAG0338_RS117195 or SAG0338_RS117195 or SAG0338_RS117195

9. Glycerate dehydrogenase (NADP) (GLYDy), EC 1.1.1.79, 1.1.1.81
   H+ + 3-hydroxypyruvate + NADPH <-> D-glycerate + NADP+  (cytosol)
   Genes: SAG0338_RS117195 or SAG0338_RS117195

10. homoserine dehydrogenase (NADH) (HSDx), EC 1.1.1.3
   L-homoserine + NAD+ <-> L-Aspartate 4-semialdehyde + H+ + NADH  (cytosol)
   Genes: 1154929.3.490.peg

11. homoserine dehydrogenase (NADPH) (HSDy), EC 1.1.1.3
   L-homoserine + NADP+ <-> L-Aspartate 4-semialdehyde + H+ + NADPH  (cytosol)
   Genes: 1154929.3.490.peg

12. homoserine kinase (HSK), EC 2.7.1.39
   ATP + L-homoserine -> ADP + H+ + O-phosphonato-L-homoserine(2-)  (cytosol)
   Genes: 1154929.3.491_6.peg

13. Threonine Synthase (THRS), EC 4.2.3.1
   H2O + O-phosphonato-L-homoserine(2-) -> phosphate + L-threonine  (cytosol)
   Genes: 1154929.3.397.peg

14. L-Threonine Deaminase (THRD_L), EC 4.3.1.19
   L-threonine -> 2-Oxobutanoate + Ammonium  (cytosol)

15. Phosphoserine Transaminase (PSERT), EC 2.6.1.52
   3-phosphonatooxypyruvate(3-) + L-glutamate -> 2-Oxoglutarate + O-Phospho-L-serine  (cytosol)
   Genes: 1154929.3.434_2.peg

16. Phosphoserine Phosphatase (L-Serine) (PSP_L), EC 3.1.3.3
   H2O + O-Phospho-L-serine -> phosphate + L-serine  (cytosol)
   Genes: 1154929.3.1428_4.peg